One subsystem of 1712665.0 (lanl/friendlyNets), a genome-scale metabolic model of Agathobacter ruminis: 24 reactions and 14 genes.
The model file names no subsystems; reactions are grouped by the subsystem or pathway that their identifiers have in BiGG, VMH, KEGG or MetaCyc, so a group may be only a fragment of its pathway.

- (R)-3-Hydroxyoctanoyl-[acyl-carrier protein] ⇌ (2E)-Octenoyl-[acp] + H2O in the cytosol. (3R)-3-Hydroxybutanoyl-[acyl-carrier-protein] hydro-lyase (EC 2.3.1.85, 2.3.1.86, 4.2.1.58), encoded by WP_031544387.1.
- (R)-3-Hydroxybutanoyl-[acyl-carrier protein] ⇌ But-2-enoyl-[acyl-carrier protein] + H2O in the cytosol. (3R)-3-Hydroxybutanoyl-[acyl-carrier-protein] hydro-lyase (EC 4.2.1.58), encoded by WP_031544387.1.
- HMA ⇌ (2E)-Tetradecenoyl-[acp] + H2O in the cytosol. (3R)-3-Hydroxypalmitoyl-[acyl-carrier-protein] hydro-lyase (EC 2.3.1.85, 2.3.1.86, 4.2.1.59), encoded by WP_031544387.1.
- R-3-hydroxypalmitoyl-acyl-carrierprotein- + NADP ⇌ 3-oxohexadecanoyl-acp + NADPH in the cytosol. (3R)-3-Hydroxypalmitoyl-[acyl-carrier-protein]:NADP+ oxidoreductase (EC 1.1.1.100, 2.3.1.85, 2.3.1.86), encoded by WP_099386078.1.
- D-3-Hydroxydodecanoyl-[acp] + NADP ⇌ NADPH + 3-oxododecanoyl-acp in the cytosol. (3R)-3-Hydroxydodecanoyl-[acyl-carrier-protein]:NADP+ oxidoreductase (EC 1.1.1.100, 2.3.1.85, 2.3.1.86), encoded by WP_099386078.1.
- (R)-3-Hydroxydecanoyl-[acyl-carrier protein] + NADP ⇌ 3-oxodecanoyl-acp + NADPH + H+ in the cytosol. (3R)-3-Hydroxydecanoyl-[acyl-carrier-protein]:NADP+ oxidoreductase (EC 1.1.1.100, 2.3.1.85, 2.3.1.86), encoded by WP_099386078.1.
- D-3-Hydroxyhexanoyl-[acp] + NADP ⇌ NADPH + 3-Oxohexanoyl-[acp] in the cytosol. (3R)-3-Hydroxyhexanoyl-[acyl-carrier-protein]:NADP+ oxidoreductase (EC 1.1.1.100, 2.3.1.85, 2.3.1.86), encoded by WP_099386078.1.
- D-3-Hydroxyhexanoyl-[acp] ⇌ (2E)-Hexenoyl-[acp] + H2O in the cytosol. (3R)-3-Hydroxybutanoyl-[acyl-carrier-protein] hydro-lyase (EC 2.3.1.85, 2.3.1.86, 4.2.1.58), encoded by WP_031544387.1.
- NADP + (R)-3-Hydroxybutanoyl-[acyl-carrier protein] ⇌ NADPH + Acetoacetyl-ACP in the cytosol. (3R)-3-Hydroxybutanoyl-[acyl-carrier protein]:NADP+ oxidoreductase (EC 1.1.1.100, 2.3.1.85, 2.3.1.86), encoded by WP_099386078.1.
- ATP + CoA + Palmitate → Palmitoyl-CoA + PPi + AMP + H+ in the cytosol. Palmitate:CoA ligase (AMP-forming) (EC 6.2.1.3), encoded by WP_099385755.1 or WP_031542063.1 or WP_099386660.1.
- NADP + HMA ⇌ NADPH + 3-oxotetradecanoyl-acp in the cytosol. (3R)-3-Hydroxytetradecanoyl-[acyl-carrier-protein]:NADP+ oxidoreductase (EC 1.1.1.100, 2.3.1.85, 2.3.1.86), encoded by WP_099386078.1.
- D-3-Hydroxydodecanoyl-[acp] ⇌ (2E)-Dodecenoyl-[acp] + H2O in the cytosol. (3R)-3-Hydroxybutanoyl-[acyl-carrier-protein] hydro-lyase (EC 2.3.1.85, 2.3.1.86, 4.2.1.58), encoded by WP_031544387.1.
- ATP + Acetyl-CoA + H2CO3 → ADP + Phosphate + H+ + Malonyl-CoA in the cytosol. Acetyl-CoA:carbon-dioxide ligase (ADP-forming) (EC 6.4.1.2), encoded by WP_031544375.1 or WP_099385687.1 or WP_099385687.1 or WP_099386082.1 or WP_031545585.1.
- H+ + Malonyl-CoA + ACP ⇌ CoA + Malonyl-acyl-carrierprotein- in the cytosol. Malonyl-CoA:[acyl-carrier-protein] S-malonyltransferase (EC 2.3.1.39, 2.3.1.85, 2.3.1.86), encoded by WP_099386079.1 or WP_031544367.1 or WP_031543412.1.
- Butyryl-ACP + Malonyl-acyl-carrierprotein- → 3-Oxohexanoyl-[acp] + CO2 + ACP in the cytosol. butyryl-[acyl-carrier protein]:malonyl-[acyl-carrier-protein] C-acyltransferase (decarboxylating) (EC 2.3.1.179, 2.3.1.180, 2.3.1.41), encoded by WP_099386077.1.
- Acetyl-CoA + ACP ⇌ CoA + Acetyl-ACP in the cytosol. acetyl-CoA:[acyl-carrier-protein] S-acetyltransferase (EC 2.3.1.179, 2.3.1.180, 2.3.1.38), encoded by WP_031544367.1 or WP_031543412.1.
- Acetyl-ACP + Malonyl-acyl-carrierprotein- → CO2 + Acetoacetyl-ACP + ACP in the cytosol. Acyl-[acyl-carrier-protein]:malonyl-[acyl-carrier-protein] C-acyltransferase (decarboxylating) (EC 2.3.1.179, 2.3.1.180, 2.3.1.41), encoded by WP_099386077.1.
- Hexanoyl-ACP + H+ + Malonyl-acyl-carrierprotein- → 3-oxooctanoyl-acp + CO2 + ACP in the cytosol. hexanoyl-[acyl-carrier protein]:malonyl-[acyl-carrier-protein] C-acyltransferase (decarboxylating) (EC 2.3.1.179, 2.3.1.180, 2.3.1.41), encoded by WP_099386077.1.
- NADP + (R)-3-Hydroxyoctanoyl-[acyl-carrier protein] ⇌ NADPH + H+ + 3-oxooctanoyl-acp in the cytosol. (3R)-3-Hydroxyoctanoyl-[acyl-carrier-protein]:NADP+ oxidoreductase (EC 1.1.1.100, 2.3.1.85, 2.3.1.86), encoded by WP_099386078.1.
- Acetyl-CoA + Malonyl-acyl-carrierprotein- → Acetoacetyl-ACP + CoA + CO2 in the cytosol. FabH (EC 2.3.1.180), encoded by WP_099386081.1.
- Decanoyl-ACP + Malonyl-acyl-carrierprotein- → 3-oxododecanoyl-acp + CO2 + ACP in the cytosol. Decanoyl-[acyl-carrier protein]:malonyl-[acyl-carrier-protein] C-acyltransferase (decarboxylating) (EC 2.3.1.179, 2.3.1.180, 2.3.1.41), encoded by WP_099386077.1.
- Dodecanoyl-ACP + Malonyl-acyl-carrierprotein- → 3-oxotetradecanoyl-acp + CO2 + ACP in the cytosol. dodecanoyl-[acyl-carrier-protein]:malonyl-[acyl-carrier-protein] C-acyltransferase (decarboxylating) (EC 2.3.1.179, 2.3.1.180, 2.3.1.41), encoded by WP_099386077.1.
- Myristoyl-ACP + Malonyl-acyl-carrierprotein- → CO2 + 3-oxohexadecanoyl-acp + ACP in the cytosol. Tetradecanoyl-[acyl-carrier protein]:malonyl-[acyl-carrier-protein] C-acyltransferase (decarboxylating) (EC 2.3.1.179, 2.3.1.180, 2.3.1.41), encoded by WP_099386077.1.
- Octanoyl-ACP + Malonyl-acyl-carrierprotein- → CO2 + 3-oxodecanoyl-acp + ACP in the cytosol. Octanoyl-[acyl-carrier protein]:malonyl-[acyl-carrier-protein] C-acyltransferase (decarboxylating) (EC 2.3.1.179, 2.3.1.180, 2.3.1.41), encoded by WP_099386077.1.

Genes: WP_031544387.1, WP_099386077.1, WP_099386081.1, WP_099386078.1, WP_099386079.1, WP_031544367.1, WP_031543412.1, WP_099385755.1, WP_031542063.1, WP_099386660.1, WP_031544375.1, WP_099385687.1, WP_099386082.1, WP_031545585.1

Subsystem: Fatty acid biosynthesis